Methionine Metabolism in an organism or community that the file does not name
Subsystem of SRR9206083.asm1 (Gibbons-Lab/2021_microbiome_course_data), a genome-scale metabolic model of an organism or community that the file does not name. It holds 27 reactions and 19 genes.
The model file names no subsystems; reactions are grouped by the subsystem or pathway that their identifiers have in BiGG, VMH, KEGG or MetaCyc, so a group may be only a fragment of its pathway.

- 1,2-Dihydroxy-5-(methylthio)pent-1-en-3-one + O2 -> 4-Methylthio-2-oxobutanoate + Formate + H+ in the cytosol. Acireductone dioxygenase (EC 1.13.11.54), no gene assigned. Rhea 24504, 24505; KEGG R07364; MetaNetX MNXR95227.
- 4-Methylthio-2-oxobutanoate + L-Glutamate <-> 2-Oxoglutarate + H+ + L-Methionine in the cytosol. Methionine transaminase (EC 2.6.1.5, 2.6.1.57), encoded by k141_77_11 or k141_8_101. Rhea 25796, 25797; KEGG R07396; MetaNetX MNXR95923.
- ATP + H2O + L-Methionine -> S-Adenosyl-L-methionine + Phosphate + Diphosphate in the cytosol. Methionine adenosyltransferase (EC 2.5.1.6), encoded by k141_34_50. Rhea 21080, 21081; KEGG R00177; MetaNetX MNXR101407.
- S-Adenosyl-L-methionine + Cytosine <-> 5-Methylcytosine + S-Adenosyl-L-homocysteine + H+ in the cytosol. Cytosine 5 methyltransferase (EC 2.1.1.37), no gene assigned. MetaNetX MNXR97062.
- S-Adenosyl-L-homocysteine + H2O -> Adenine + S-Ribosyl-L-homocysteine in the cytosol. S-adenosylhomocysteine nucleosidase (EC 3.2.2.9), encoded by k141_78_11. Rhea 17805, 17806; KEGG R00194; MetaNetX MNXR95625.
- S-Adenosyl-L-homocysteine + H2O <-> Adenosine + L-Homocysteine in the cytosol. Adenosylhomocysteinase (EC 3.3.1.1), encoded by k141_101_38. Rhea 21708, 21709; KEGG R00192; MetaNetX MNXR95492.
- L-Homocysteine + L-Serine -> L-Cystathionine + H2O in the cytosol. Cystathionine beta synthase (EC 4.2.1.22), encoded by k141_16_7 or k141_29_49. Rhea 10112, 10113; KEGG R01290; MetaNetX MNXR97019.
- L-Cystathionine + H2O -> 2-Oxobutanoate + L-Cysteine + Ammonium in the cytosol. Cystathionine g lyase (EC 4.4.1.1), encoded by k141_121_22 or k141_64_29. Rhea 14005, 14006; KEGG R01001; MetaNetX MNXR97012.
- O Acetyl L homoserine + L-Cysteine <-> Acetate + L-Cystathionine + H+ in the cytosol. Metb1 (rev) (EC 2.5.1.48), encoded by k141_121_22. Rhea 30931, 30932; KEGG R03217; MetaNetX MNXR95637.
- Acetate + H+ + L-Homocysteine + Sulfite + Oxidized thioredoxin -> O Acetyl L homoserine + Reduced thioredoxin + Thiosulfate in the cytosol. HCYSS2, encoded by k141_121_22.
- O Acetyl L homoserine + Methanethiol -> Acetate + H+ + L-Methionine in the cytosol. O acetylhomoserine  thiol  lyase (EC 2.5.1.49), encoded by k141_121_22 or (k141_29_49 and k141_64_29). Rhea 10048, 10049; KEGG R00651; MetaNetX MNXR95634.
- H2O + L-Methionine -> 2-Oxobutanoate + Methanethiol + Ammonium in the cytosol. Methionine g lyase (EC 4.4.1.11), encoded by k141_121_22. Rhea 23800, 23801; KEGG R00654; MetaNetX MNXR101474.
- Hydrogen peroxide + L-Methionine -> H2O + L-Methionine Sulfoxide in the cytosol. Methionine oxidation (spontaneous), spontaneous (no gene). MetaNetX MNXR101479.
- L-Methionine Sulfoxide + Reduced thioredoxin -> H2O + L-Methionine + Oxidized thioredoxin in the cytosol. L-methionine-S-oxide reductase (EC 1.8.4.13, 1.8.4.14), encoded by k141_121_129 or k141_40_13 or (k141_121_129 and k141_29_7) or (k141_121_129 and k141_40_13) or (k141_29_7 and k141_97_45) or (k141_40_13 and k141_97_45). KEGG R02025; MetaNetX MNXR101484.
- Hydrogen peroxide + L-Methionine -> H2O + L-methionine-R-sulfoxide in the cytosol. Methionine oxidation 2 (spontaneous), spontaneous (no gene). MetaNetX MNXR138590.
- L-methionine-R-sulfoxide + Reduced thioredoxin -> H2O + L-Methionine + Oxidized thioredoxin in the cytosol. L-methionine-R-sulfoxide reductase (EC 1.8.4.14), encoded by k141_121_129 or k141_40_13 or (k141_121_129 and k141_29_7) or (k141_121_129 and k141_40_13) or (k141_29_7 and k141_97_45) or (k141_40_13 and k141_97_45). KEGG R07608; MetaNetX MNXR138594.
- L-Homocysteine + 5 Methyltetrahydropteroyltri L glutamate C25H36N8O12 <-> Tetrahydropteroyltri L glutamate C24H34N8O12 + L-Methionine in the cytosol. MS_1, encoded by k141_44_70.
- O Acetyl L homoserine + Hydrogen sulfide -> Acetate + H+ + L-Homocysteine in the cytosol. O acetylhomoserine  thiol  lyase (EC 2.5.1.49), encoded by k141_121_22 or k141_64_29. Rhea 27822, 27823; KEGG R01287; MetaNetX MNXR95631.
- S-Adenosyl-L-methionine + L-Homocysteine -> S-Adenosyl-L-homocysteine + H+ + L-Methionine in the cytosol. Homocysteine S-methyltransferase (EC 2.1.1.10), encoded by k141_78_17 or k141_97_85. Rhea 21820, 21821; KEGG R00650; MetaNetX MNXR100577.
- 5-Methyltetrahydrofolate + L-Homocysteine -> H+ + L-Methionine + 5,6,7,8-Tetrahydrofolate in the cytosol. Methionine synthase (EC 2.1.1.13), encoded by k141_97_85. Rhea 11172, 11173; KEGG R00946; MetaNetX MNXR101481.
- Hydrogen sulfide + O-Succinyl-L-homoserine <-> L-Homocysteine + Succinate + H+ in the cytosol. O succinylhomoserine lyase  H2S (EC 2.5.1.-, 2.5.1.48), encoded by k141_121_22 or k141_64_29. Rhea 27826, 27827; KEGG R01288; MetaNetX MNXR104382.
- Hydrogen sulfide + O-Succinyl-L-homoserine <-> H+ + L-Homocysteine + Succinate in the cytosol. O-succinylhomoserine lyase (H2S) (EC 2.5.1.-, 2.5.1.48), encoded by k141_121_22. Rhea 27826, 27827; KEGG R01288; MetaNetX MNXR104382.
- L-Cystathionine + H2O -> L-Homocysteine + Ammonium + Pyruvate in the cytosol. Cystathionine b-lyase (EC 4.4.1.8), encoded by k141_121_22 or k141_73_112 or k141_87_6. Rhea 13965, 13966; KEGG R01286; MetaNetX MNXR96469.
- L-Cysteine + O-Succinyl-L-homoserine -> L-Cystathionine + H+ + Succinate in the cytosol. O-succinylhomoserine lyase (L-cysteine) (EC 2.5.1.48), encoded by k141_121_22 or k141_64_29. Rhea 20397, 20398; KEGG R03260; MetaNetX MNXR104380.
- Acetyl-CoA + L-Homoserine -> O Acetyl L homoserine + CoA in the cytosol. Homoserine O trans acetylase (EC 2.3.1.31), encoded by k141_121_22 or k141_77_13. Rhea 13701, 13702; KEGG R01776; MetaNetX MNXR100736.
- L-Homoserine + Succinyl-CoA -> CoA + O-Succinyl-L-homoserine in the cytosol. Homoserine O-succinyltransferase (EC 2.3.1.46), encoded by k141_77_13. Rhea 22008, 22009; KEGG R01777; MetaNetX MNXR100741.
- H2O + O-Succinyl-L-homoserine -> 2-Oxobutanoate + H+ + Ammonium + Succinate in the cytosol. O succinylhomoserine lyase  elimination   reversible (EC 2.5.1.48, 4.2.99.9), encoded by k141_121_22 or k141_64_29. KEGG R00999; MetaNetX MNXR104384.

Genes: k141_78_11, k141_101_38, k141_121_22, k141_29_49, k141_64_29, k141_77_11, k141_8_101, k141_73_112, k141_87_6, k141_16_7, k141_78_17, k141_97_85, k141_77_13, k141_34_50, k141_121_129, k141_40_13, k141_29_7, k141_97_45, k141_44_70